One subsystem of Published model iOG654, a genome-scale metabolic model of an organism that the file does not name: 6 reactions.
The model file names no subsystems; reactions are grouped by the subsystem or pathway that their identifiers have in BiGG, VMH, KEGG or MetaCyc, so a group may be only a fragment of its pathway.

1. glycine synthase
   NADH + CO2 + NH3 + H+ + 5,10-Methylenetetrahydrofolate <-> NAD+ + Glycine + Tetrahydrofolate  (intracellular)

2. 3.5.1.10
   H2O + 10-Formyltetrahydrofolate -> Formate + H+ + Tetrahydrofolate  (intracellular)

3. 1.2.1.2
   NAD+ + Formate <-> NADH + CO2  (intracellular)

4. 4.1.3.1
   Isocitrate -> Succinate + Glyoxylate  (intracellular)

5. 4.1.1.39
   Oxygen + D-Ribulose 1,5-bisphosphate -> 2 H+ + 3-Phospho-D-glycerate + 2-Phosphoglycolate  (intracellular)

6. Hydorogen-peroxide:hydrogen-peroxide oxidoreductase
   2 H2O2 -> 2 H2O + Oxygen  (intracellular)

Subsystem: Glyoxylate and dicarboxylate metabolism